Limonene and pinene degradation in an organism or community that the file does not name
Subsystem of iCTH775 (maranasgroup/iCTH669), a genome-scale metabolic model of an organism or community that the file does not name. It holds 7 reactions and 8 genes.
The model file names no subsystems; reactions are grouped by the subsystem or pathway that their identifiers have in BiGG, VMH, KEGG or MetaCyc, so a group may be only a fragment of its pathway.

reaction | equation | compartment | EC | gene rule | PMID
PYLALDOX: Perillyl aldehyde:NAD+ oxidoreductase | H2O_c + NAD_c + Perillaldehyde_c <-> 2 H plus c + NADH_c + Perillic acid c | cytosol | 1.2.1.3 | GenBank_Aldehyde_Dehydrogenase | -
PAACOAL: perillic acid:CoA ligase (ADP-forming) | ATP_c + CoA_c + Perillic acid c -> ADP_c + Perillyl CoA c + Phosphate_c | cytosol | 6.2.1.- | CLO1313_RS10635_CDS_1 [CLO1313_RS10635] or CLO1313_RS10090_CDS_1 [CLO1313_RS10090] or CLO1313_RS03505_CDS_1 [CLO1313_RS03505] or CLO1313_RS13085_CDS_1 [CLO1313_RS13085] | -
HICHCOAL: 2-hydroxy-4-isopropenylcyclohexane-1-carboxyl-CoA hydro-lyase | H2O_c + Perillyl CoA c <-> 2-Hydroxy-4-isopropenylcyclohexane-1-carboxyl-CoA | cytosol | 4.2.1.- | CLO1313_RS15230_CDS_1 [CLO1313_RS15230] or CLO1313_RS01215_CDS_1 [CLO1313_RS01215] or CLO1313_RS14765_CDS_1 [CLO1313_RS14765] | -
IPOCOAL: (3R)-3-isopropenyl-6-oxoheptanoate:CoA ligase (ADP-forming) | 3R 3 Isopropenyl 6 oxoheptanoate c + ATP_c + CoA_c -> cpd08261_c + ADP_c + Phosphate_c | cytosol | 6.2.1.- | CLO1313_RS10635_CDS_1 [CLO1313_RS10635] or CLO1313_RS10090_CDS_1 [CLO1313_RS10090] or CLO1313_RS03505_CDS_1 [CLO1313_RS03505] or CLO1313_RS13085_CDS_1 [CLO1313_RS13085] | -
CMIPDCOAL: cis-2-Methyl-5-isopropylhexa-2,5-dienoate-CoA ligase | ATP_c + cis 2 Methyl 5 isopropylhexa 2 5 dienoic acid c + CoA_c -> AMP_c + cis 2 Methyl 5 isopropylhexa 2 5 dienoyl CoA c + H plus c + PPi_c | cytosol | 6.2.1.- | CLO1313_RS10635_CDS_1 [CLO1313_RS10635] or CLO1313_RS10090_CDS_1 [CLO1313_RS10090] or CLO1313_RS03505_CDS_1 [CLO1313_RS03505] or CLO1313_RS13085_CDS_1 [CLO1313_RS13085] | -
TMIPDCOAL: trans-2-Methyl-5-isopropylhexa-2,5-dienoate-CoA ligase | ATP_c + CoA_c + trans 2 Methyl 5 isopropylhexa 2 5 dienoic acid c -> AMP_c + H plus c + PPi_c + trans 2 Methyl 5 isopropylhexa 2 5 dienoyl CoA c | cytosol | 6.2.1.- | CLO1313_RS10635_CDS_1 [CLO1313_RS10635] or CLO1313_RS10090_CDS_1 [CLO1313_RS10090] or CLO1313_RS03505_CDS_1 [CLO1313_RS03505] or CLO1313_RS13085_CDS_1 [CLO1313_RS13085] | -
IPOHCOAL: (3R)-3-isopropenyl-6-oxoheptanoate:CoA ligase (AMP-forming) | 3R 3 Isopropenyl 6 oxoheptanoate c + ATP_c + CoA_c -> cpd08261_c + AMP_c + H plus c + PPi_c | cytosol | 6.2.1.- | CLO1313_RS10635_CDS_1 [CLO1313_RS10635] or CLO1313_RS10090_CDS_1 [CLO1313_RS10090] or CLO1313_RS03505_CDS_1 [CLO1313_RS03505] or CLO1313_RS13085_CDS_1 [CLO1313_RS13085] | -

Genes: GenBank_Aldehyde_Dehydrogenase, CLO1313_RS10635_CDS_1, CLO1313_RS10090_CDS_1, CLO1313_RS03505_CDS_1, CLO1313_RS13085_CDS_1, CLO1313_RS15230_CDS_1, CLO1313_RS01215_CDS_1, CLO1313_RS14765_CDS_1